I49 (AGStecher/OMM12-Resource): 8-amino-7-oxononanoate biosynthesis I
Organism: Limosilactobacillus reuteri
33 reactions and 2 genes.

reaction | equation | compartment | EC | gene rule | PMID
rxn05322_c0: Butyryl-[acyl-carrier protein]:malonyl-CoA C-acyltransferase(decarboxylating, oxoacyl- and enoyl-reducing) | H+ + NADH + But-2-enoyl-[acyl-carrier protein] → NAD + Butyryl-ACP | cytosol | 1.3.1.9 | QQR14703_1 or QQR14803_1 | -
rxn05346_c0: butyryl-[acyl-carrier protein]:malonyl-[acyl-carrier-protein] C-acyltransferase (decarboxylating) | H+ + Butyryl-ACP + Malonyl-acyl-carrierprotein- → CO2 + 3-Oxohexanoyl-[acp] + ACP | cytosol | 2.3.1.86 | QQR14803_1 | -
rxn05337_c0: (3R)-3-Hydroxyhexanoyl-[acyl-carrier-protein]:NADP+ oxidoreductase | NADP + D-3-Hydroxyhexanoyl-[acp] ⇌ H+ + NADPH + 3-Oxohexanoyl-[acp] | cytosol | 2.3.1.86 | QQR14803_1 | -
rxn05324_c0: Dodecanoyl-[acyl-carrier protein]:malonyl-CoA C-acyltransferase(decarboxylating, oxoacyl- and enoyl-reducing) | H+ + NADH + (2E)-Dodecenoyl-[acp] → NAD + Dodecanoyl-ACP | cytosol | 1.3.1.9 | QQR14703_1 or QQR14803_1 | -
rxn05345_c0: dodecanoyl-[acyl-carrier-protein]:malonyl-[acyl-carrier-protein] C-acyltransferase (decarboxylating) | H+ + Dodecanoyl-ACP + Malonyl-acyl-carrierprotein- → CO2 + 3-oxotetradecanoyl-acp + ACP | cytosol | 2.3.1.86 | QQR14803_1 | -
rxn05342_c0: (3R)-3-Hydroxytetradecanoyl-[acyl-carrier-protein]:NADP+ oxidoreductase | NADP + HMA ⇌ H+ + NADPH + 3-oxotetradecanoyl-acp | cytosol | 2.3.1.86 | QQR14803_1 | -
rxn05330_c0: (3R)-3-Hydroxybutanoyl-[acyl-carrier-protein] hydro-lyase | D-3-Hydroxyhexanoyl-[acp] ⇌ H2O + (2E)-Hexenoyl-[acp] | cytosol | 2.3.1.86 | QQR14803_1 | -
rxn05326_c0: Hexanoyl-[acyl-carrier protein]:malonyl-CoA C-acyltransferase(decarboxylating, oxoacyl- and enoyl-reducing) | H+ + NADH + (2E)-Hexenoyl-[acp] → NAD + Hexanoyl-ACP | cytosol | 1.3.1.9 | QQR14703_1 or QQR14803_1 | -
rxn05350_c0: hexanoyl-[acyl-carrier protein]:malonyl-[acyl-carrier-protein] C-acyltransferase (decarboxylating) | H+ + Hexanoyl-ACP + Malonyl-acyl-carrierprotein- → CO2 + 3-oxooctanoyl-acp + ACP | cytosol | 2.3.1.86 | QQR14803_1 | -
rxn05341_c0: (3R)-3-Hydroxyoctanoyl-[acyl-carrier-protein]:NADP+ oxidoreductase | NADP + (R)-3-Hydroxyoctanoyl-[acyl-carrier protein] ⇌ H+ + NADPH + 3-oxooctanoyl-acp | cytosol | 2.3.1.86 | QQR14803_1 | -
rxn05332_c0: (3R)-3-Hydroxypalmitoyl-[acyl-carrier-protein] hydro-lyase | R-3-hydroxypalmitoyl-acyl-carrierprotein- ⇌ H2O + (2E)-Hexadecenoyl-[acp] | cytosol | 2.3.1.86 | QQR14803_1 | -
rxn05328_c0: Hexadecanoyl-[acyl-carrier protein]:malonyl-CoA C-acyltransferase(decarboxylating, oxoacyl- and enoyl-reducing) | H+ + NADH + (2E)-Hexadecenoyl-[acp] → NAD + hexadecanoyl-acp | cytosol | 1.3.1.9 | QQR14703_1 or QQR14803_1 | -
rxn08392_c0: trans hexadecenoyl-[acp] reductase | H+ + NADH + (2E)-Hexadecenoyl-[acp] → NAD + Palmitoyl-ACP | cytosol | 1.3.1.9 | QQR14703_1 | -
rxn05334_c0: (3R)-3-Hydroxybutanoyl-[acyl-carrier-protein] hydro-lyase | (R)-3-Hydroxyoctanoyl-[acyl-carrier protein] → H2O + (2E)-Octenoyl-[acp] | cytosol | 2.3.1.86 | QQR14803_1 | -
rxn05325_c0: Octanoyl-[acyl-carrier protein]:malonyl-CoA C-acyltransferase(decarboxylating, oxoacyl- and enoyl-reducing) | H+ + NADH + (2E)-Octenoyl-[acp] → NAD + Octanoyl-ACP | cytosol | 1.3.1.9 | QQR14703_1 or QQR14803_1 | -
rxn05343_c0: Octanoyl-[acyl-carrier protein]:malonyl-[acyl-carrier-protein] C-acyltransferase (decarboxylating) | H+ + Octanoyl-ACP + Malonyl-acyl-carrierprotein- → CO2 + 3-oxodecanoyl-acp + ACP | cytosol | 2.3.1.86 | QQR14803_1 | -
rxn05338_c0: (3R)-3-Hydroxydecanoyl-[acyl-carrier-protein]:NADP+ oxidoreductase | H+ + NADPH + 3-oxodecanoyl-acp → NADP + (R)-3-Hydroxydecanoyl-[acyl-carrier protein] | cytosol | 2.3.1.86 | QQR14803_1 | -
rxn05333_c0: (3R)-3-Hydroxybutanoyl-[acyl-carrier-protein] hydro-lyase | (R)-3-Hydroxydecanoyl-[acyl-carrier protein] ⇌ H2O + (2E)-Decenoyl-[acp] | cytosol | 2.3.1.86 | QQR14803_1 | -
rxn05327_c0: Decanoyl-[acyl-carrier protein]:malonyl-CoA C-acyltransferase(decarboxylating, oxoacyl- and enoyl-reducing) | H+ + NADH + (2E)-Decenoyl-[acp] → NAD + Decanoyl-ACP | cytosol | 1.3.1.9 | QQR14703_1 or QQR14803_1 | -
rxn05348_c0: Decanoyl-[acyl-carrier protein]:malonyl-[acyl-carrier-protein] C-acyltransferase (decarboxylating) | H+ + Decanoyl-ACP + Malonyl-acyl-carrierprotein- → CO2 + 3-oxododecanoyl-acp + ACP | cytosol | 2.3.1.86 | QQR14803_1 | -
rxn05340_c0: (3R)-3-Hydroxydodecanoyl-[acyl-carrier-protein]:NADP+ oxidoreductase | NADP + D-3-Hydroxydodecanoyl-[acp] ⇌ H+ + NADPH + 3-oxododecanoyl-acp | cytosol | 2.3.1.86 | QQR14803_1 | -
rxn05335_c0: (3R)-3-Hydroxypalmitoyl-[acyl-carrier-protein] hydro-lyase | HMA ⇌ H2O + (2E)-Tetradecenoyl-[acp] | cytosol | 2.3.1.86 | QQR14803_1 | -
rxn05323_c0: Tetradecanoyl-[acyl-carrier protein]:malonyl-CoA C-acyltransferase(decarboxylating, oxoacyl- and enoyl-reducing) | H+ + NADH + (2E)-Tetradecenoyl-[acp] → NAD + Myristoyl-ACP | cytosol | 1.3.1.9 | QQR14703_1 or QQR14803_1 | -
rxn05344_c0: Tetradecanoyl-[acyl-carrier protein]:malonyl-[acyl-carrier-protein] C-acyltransferase (decarboxylating) | H+ + Myristoyl-ACP + Malonyl-acyl-carrierprotein- → CO2 + 3-oxohexadecanoyl-acp + ACP | cytosol | 2.3.1.86 | QQR14803_1 | -
rxn05336_c0: (3R)-3-Hydroxypalmitoyl-[acyl-carrier-protein]:NADP+ oxidoreductase | NADP + R-3-hydroxypalmitoyl-acyl-carrierprotein- ⇌ H+ + NADPH + 3-oxohexadecanoyl-acp | cytosol | 2.3.1.86 | QQR14803_1 | -
rxn05339_c0: (3R)-3-Hydroxybutanoyl-[acyl-carrier protein]:NADP+ oxidoreductase | NADP + (R)-3-Hydroxybutanoyl-[acyl-carrier protein] ⇌ H+ + NADPH + Acetoacetyl-ACP | cytosol | 2.3.1.86 | QQR14803_1 | -
rxn05347_c0: Acyl-[acyl-carrier-protein]:malonyl-[acyl-carrier-protein] C-acyltransferase (decarboxylating) | H+ + Malonyl-acyl-carrierprotein- + Acetyl-ACP → CO2 + Acetoacetyl-ACP + ACP | cytosol | 2.3.1.86 | QQR14803_1 | -
rxn05994_c0: acyl-[acyl-carrier-protein]:NAD+ oxidoreductase | H+ + NADH + trans-2,3-Dehydroacyl-[acyl-carrier protein] → NAD + Acyl-[acyl-carrier protein] | cytosol | 1.3.1.9 | QQR14703_1 | -
rxn07579_c0: rxn07579 | H+ + NADH + (2E)-Octadecenoyl-[acp] → NAD + Stearoyl-[acyl-carrier protein] | cytosol | 1.3.1.9 | QQR14703_1 | -
rxn08386_c0: enoyl-[acyl-carrier-protein] reductase (NADH) (n-C12:1) | H+ + NADH + trans-3-cis-5-dodecenoyl-[acyl-carrier protein] ⇌ NAD + cis-dodec-5-enoyl-[acyl-carrier protein] | cytosol | 1.3.1.9 | QQR14703_1 | -
rxn08390_c0: enoyl-[acyl-carrier-protein] reductase (NADH) (n-C14:1) | H+ + NADH + trans-3-cis-7-myristoleoyl-[acyl-carrier protein] ⇌ NAD + Tetradecenoyl-ACP | cytosol | 1.3.1.9 | QQR14703_1 | -
rxn08394_c0: enoyl-[acyl-carrier-protein] reductase (NADH) (n-C16:1) | H+ + NADH + trans-3-cis-9-palmitoleoyl-[acyl-carrier protein] ⇌ NAD + Hexadecenoyl-ACP | cytosol | 1.3.1.9 | QQR14703_1 | -
rxn08398_c0: enoyl-[acyl-carrier-protein] reductase (NADH) (n-C18:1) | H+ + NADH + trans-3-cis-11-vacceoyl-[acyl-carrier protein] ⇌ NAD + Octadecenoyl-ACP | cytosol | 1.3.1.9 | QQR14703_1 | -

Genes: QQR14703_1, QQR14803_1